AGORA2 Campylobacter jejuni subsp jejuni 260 94: genome-scale metabolic model of Campylobacter jejuni subsp jejuni 260 94 (version 2.01)
AGORA2 reconstructs the metabolism of human-associated microbes: drafts from KBase/ModelSEED refined with the DEMETER pipeline (Heinken et al. 2023, PMID 36658342).

The model has 1290 reactions, 1332 metabolites and 640 genes. Metabolites by compartment: cytosol 1132, extracellular space 100, periplasm 100.

Subsystems (reactions, genes):
- Transport, periplasmatic: 196, 0
- Glycerophospholipid metabolism: 135, 34
- Exchange/demand reaction: 111, 106
- Fatty acid synthesis: 100, 7
- Nucleotide interconversion: 46, 29
- Lipopolysaccharide biosynthesis: 30, 19
- Arginine and proline metabolism: 29, 32
- Folate metabolism: 27, 27
- Cell wall biosynthesis: 24, 34
- Valine, leucine, and isoleucine metabolism: 22, 17
- Xenobiotics metabolism: 22, 14
- Methionine and cysteine metabolism: 20, 18
- Citric acid cycle: 20, 23
- Ubiquinone and other terpenoid-quinone biosynthesis: 18, 0
- Glycolysis/gluconeogenesis: 18, 26
- Peptide metabolism: 18, 3
- Vitamin B6 metabolism: 15, 12
- Glycine, serine, alanine, and threonine metabolism: 15, 25
- Terpenoid backbone biosynthesis: 15, 11
- Flavonoid, isoflavonoid, and polyphenol metabolism: 15, 9
- Pyruvate metabolism: 14, 16
- Histidine metabolism: 14, 15
- Lysine metabolism: 13, 15
- Aminosugar metabolism: 13, 21
- Tryptophan metabolism: 13, 13
- Reactions with no subsystem: 13, 7
- Vitamin B12 metabolism: 12, 2
- NAD metabolism: 12, 10
- CoA synthesis: 11, 16
- Purine catabolism: 11, 7
- Miscellaneous: 11, 13
- Purine synthesis: 11, 20
- Phenylalanine metabolism: 11, 14
- Vitamin B2 metabolism: 10, 9
- Propanoate metabolism: 9, 14
- Pentose phosphate pathway: 9, 18
- Alanine and aspartate metabolism: 9, 17
- Glutamate metabolism: 9, 13
- Pyrimidine synthesis: 9, 22
- Glutathione metabolism: 8, 6
- Heme synthesis: 8, 9
- Pyrimidine catabolism: 7, 6
- Urea cycle: 7, 9
- Thiamine metabolism: 7, 9
- Biotin metabolism: 7, 9
- Fructose and mannose metabolism: 7, 11
- Sulfur metabolism: 6, 8
- Nucleotide sugar metabolism: 6, 6
- Beta-alanine metabolism: 5, 10
- Tyrosine metabolism: 5, 9
- Pentose and glucuronate interconversions: 5, 7
- Glyoxylate and dicarboxylate metabolism: 5, 6
- Inositol phosphate metabolism: 5, 6
- Unassigned: 5, 4
- N-glycan degradation: 4, 3
- Atrazine degradation: 4, 3
- Phenylpropanoid biosynthesis: 4, 2
- Drug metabolism: 4, 1
- O-glycan degradation: 4, 1
- Vitamin A metabolism: 4, 4
- Zeatin biosynthesis: 3, 3
- Galactose metabolism: 3, 10
- Bile acid metabolism: 3, 1
- Tetrahydrobiopterin metabolism: 3, 3
- Cholesterol metabolism: 3, 2
- Methane metabolism: 3, 2
- Others: 3, 4
- ROS detoxification: 3, 10
- Ascorbate and aldarate metabolism: 2, 3
- Benzoate degradation: 2, 3
- Aminobenzoate degradation: 2, 4
- Fatty acid oxidation: 2, 5
- Nucleotide salvage pathway: 2, 4
- Squalene and cholesterol synthesis: 2, 3
- Starch and sucrose metabolism: 2, 5
- tRNA Charging: 2, 3
- Geraniol degradation: 2, 3
- Taurine and hypotaurine metabolism: 2, 4
- Histone phosphorylation: 2, 4
- Limonene and pinene degradation: 2, 2
- Selenoamino acid metabolism: 2, 2
- Butanoate metabolism: 1, 1
- Plant polysaccharide degradation: 1, 1
- Steroid metabolism: 1, 1
- Transport, extracellular: 1, 0
- C5-branched dibasic acid metabolism: 1, 2
- Toluene degradation: 1, 1
- Nicotine degradation: 1, 1
- Naphthalene degradation: 1, 1
- Cyanoamino acid metabolism: 1, 2
- Oxidative phosphorylation: 1, 2
- Carbon fixation in photosynthetic organisms: 1, 1
- Isoquinoline alkaloid biosynthesis: 1, 1
- Bile acid synthesis: 1, 1